AGORA2 Staphylococcus aureus M0239: Vitamin B6 metabolism
Organism: Staphylococcus aureus M0239
3 reactions and 4 genes.

- Water + O-Phospho-4-hydroxy-L-threonine → 4-Hydroxy-L-threonine + hydrogenphosphate in the cytosol. 4-Hydroxy-L-threonine synthase (EC 4.2.3.1), encoded by SY7_RS07635.
- 4-Phospho-D-erythronate + Nicotinamide adenine dinucleotide ⇌ proton + Nicotinamide adenine dinucleotide - reduced + 2-Oxo-3-hydroxy-4-phosphobutanoate in the cytosol. Erythronate 4-phosphate (4per) dehydrogenase (EC 1.1.1.290), encoded by 1157018.3.1116_4.peg.
- Glyceraldehyde 3-phosphate + L-glutamine + D-ribulose 5-phosphate(2-) → L-glutamate + 3 Water + proton + hydrogenphosphate + Pyridoxal 5-phosphate in the cytosol. Pyridoxine biosynthesis glutamine amidotransferase (EC 2.4.2.-), encoded by SY7_RS04040 or SY7_RS04035.

Genes: SY7_RS07635, 1157018.3.1116_4.peg, SY7_RS04040, SY7_RS04035